35814.53 (emmamglass/ProbioticsAndWomensHealth): Nicotinate and nicotinamide metabolism
Organism: Bordetella holmesii
20 reactions and 26 genes.
The model file names no subsystems; reactions are grouped by the subsystem or pathway that their identifiers have in BiGG, VMH, KEGG or MetaCyc, so a group may be only a fragment of its pathway.
The model names genes by KEGG entries, such as mpru:DFR88_00255. These are probably homologs, not this organism's own genes.

1. 2,3-Dimethylmalate pyruvate-lyase, EC 4.1.3.32
   2,3-Dimethylmalate <=> Propionate + Pyruvate  (cytosol)
   Genes: mpru:DFR88_00255 or mmar:MODMU_4056 or pdx:Psed_4635

2. L-aspartate:NADP+ oxidoreductase (deaminating), EC 1.4.1.21
   NADP + L-Aspartate <=> Iminoaspartate + NADPH + H+  (cytosol)
   Genes: bho:D560_2985

3. L-aspartate:NAD+ oxidoreductase (deaminating), EC 1.4.1.21
   NAD + L-Aspartate <=> NADH + H+ + Iminoaspartate  (cytosol)
   Genes: bho:D560_2985

4. Quinolinate Synthase, EC 2.5.1.72
   Glycerone-phosphate + Iminoaspartate => 2 H2O + Phosphate + H+ + Quinolinate  (cytosol)
   Genes: saga:M5M_19155

5. Methylitaconate delta2-delta3-isomerase, EC 5.3.3.6
   Methylitaconate <=> Dimethylmaleic acid  (cytosol)
   Genes: dku:Desku_3124

6. Rxnbwi-19.X, EC 2.7.1.23
   ATP + NAD <=> NADP + ADP + H+  (cytosol)
   Genes: bho:D560_0236 or afs:AFR_33235

7. Nad(P)(+) Transhydrogenase (B-Specific), EC 1.6.1.1, 1.6.1.2, 1.6.1.3
   NAD + NADPH <=> NADH + NADP  (cytosol)
   Genes: bho:D560_2631 or bhm:D558_2612 or bho:D560_2630

8. NAD diphosphatase, EC 3.6.1.22, 3.6.1.9
   H2O + NAD => AMP + 2 H+ + Nicotinamide ribonucleotide  (cytosol)
   Genes: adn:Alide_2823 or bho:D560_2069

9. Atp:Nicotinamide-Nucleotide Adenylyltransferase, Nucleus, EC 2.7.7.1, 2.7.7.18
   Nicotinamide ribonucleotide + ATP <=> NAD + PPi  (cytosol)
   Genes: bhz:ACR54_02969 or gdj:Gdia_1083

10. Nicotinamide-D-ribonucleotide amidohydrolase, EC 3.5.1.42
   H2O + Nicotinamide ribonucleotide <=> NH3 + Nicotinate ribonucleotide  (cytosol)
   Genes: bho:D560_0379 or geb:GM18_4086

11. Atp:Nicotinamide-Nucleotide Adenylyltransferase, Nucleus, EC 2.7.7.1, 2.7.7.18
   Nicotinate ribonucleotide + ATP => Deamido-NAD + PPi  (cytosol)
   Genes: bhz:ACR54_02969 or gdj:Gdia_1083

12. Nad(+) Synthase (Glutamine-Hydrolysing), EC 6.3.5.1
   H2O + ATP + L-Glutamine + Deamido-NAD => NAD + PPi + AMP + L-Glutamate + 2 H+  (cytosol)
   Genes: lhk:LHK_01269 or bpdz:BBN53_08535

13. Deamino-NAD+ nucleotidohydrolase, EC 3.6.1.22, 3.6.1.9
   H2O + Deamido-NAD <=> AMP + 2 H+ + Nicotinate ribonucleotide  (cytosol)
   Genes: adn:Alide_2823 or bho:D560_2069

14. Nicotinate Phosphoribosyltransferase, EC 2.4.2.11
   PPi + Nicotinate ribonucleotide <=> PRPP + Niacin  (cytosol)
   Genes: bho:D560_2284 or aaxa:NCTC10138_01451

15. Nicotinate D-ribonucleoside:orthophosphate ribosyltransferase, EC 2.4.2.1
   Nicotinate D-ribonucleoside + Phosphate <=> Niacin + H+ + Ribose 1-phosphate  (cytosol)
   Genes: apv:Apar_0977

16. Nicotinamidase, EC 3.5.1.19, 3.5.1.4
   H2O + Nicotinamide <=> NH3 + Niacin  (cytosol)
   Genes: nal:B005_3247

17. N-Ribosylnicotinamide:orthophosphate ribosyltransferase, EC 2.4.2.1
   N-Ribosylnicotinamide + Phosphate <=> Nicotinamide + H+ + Ribose 1-phosphate  (cytosol)
   Genes: apv:Apar_0977

18. Nicotinate D-ribonucleotide phosphohydrolase, EC 3.1.3.5
   H2O + Nicotinate ribonucleotide => Phosphate + Nicotinate D-ribonucleoside  (cytosol)
   Genes: mdv:C5Q96_06450 or bho:D560_3705

19. Nicotinamide ribonucleotide phosphohydrolase, EC 3.1.3.5
   H2O + Nicotinamide ribonucleotide <=> Phosphate + N-Ribosylnicotinamide  (cytosol)
   Genes: mdv:C5Q96_06450 or bho:D560_3705

20. Maleamate Amidohydrolase, EC 3.5.1.107
   Maleate + NH3 <=> Maleamate + H2O  (cytosol)
   Genes: bho:D560_0263

Genes: mpru:DFR88_00255, mmar:MODMU_4056, pdx:Psed_4635, bhz:ACR54_02969, gdj:Gdia_1083, bho:D560_0379, geb:GM18_4086, bho:D560_2985, apv:Apar_0977, bho:D560_2284, aaxa:NCTC10138_01451, dku:Desku_3124, mdv:C5Q96_06450, bho:D560_3705, bho:D560_0236, afs:AFR_33235, nal:B005_3247, bho:D560_2631, bhm:D558_2612, bho:D560_2630, lhk:LHK_01269, bpdz:BBN53_08535, saga:M5M_19155, adn:Alide_2823, bho:D560_2069, bho:D560_0263